Lreu_ca_gp_standardlized (Lactobacillus_reuteri_MM41A_GEM): Inorganic Ion Transport and Metabolism
Organism: Limosilactobacillus reuteri
20 reactions and 13 genes.
The model file names no subsystems; reactions are grouped by the subsystem or pathway that their identifiers have in BiGG, VMH, KEGG or MetaCyc, so a group may be only a fragment of its pathway.

1. Chloride transport out via proton antiport (2:1) (periplasm) (CLt3_2pp)
   2 Chloride [periplasm] + H+ [cytosol] → 2 Chloride [cytosol] + H+ [periplasm]
   Genes: G_MBLCLPDI_00432

2. Iron (II) transport via ABC system (periplasm) (FE2abcpp)
   ATP [cytosol] + Fe2+ [periplasm] + H2O [cytosol] → ADP [cytosol] + Fe2+ [cytosol] + H+ [cytosol] + Phosphate [cytosol]
   Genes: G_MBLCLPDI_01645

3. Magnesium (Mg+2) ABC transporter (ubtake, periplasm) (MG2uabcpp), EC 3.6.3.2
   ATP [cytosol] + H2O [cytosol] + Magnesium [periplasm] → ADP [cytosol] + H+ [cytosol] + Magnesium [cytosol] + Phosphate [cytosol]
   Genes: G_MBLCLPDI_02090

4. Nitrious oxide transport (diffusion) (N2Otpp)
   Nitrous oxide [periplasm] ⇌ Nitrous oxide [cytosol]
   Genes: unknown gene

5. Ammonia reversible transport (periplasm) (NH4tpp)
   Ammonium [periplasm] ⇌ Ammonium [cytosol]
   Genes: unknown gene

6. Nitrate transport in via nitrite antiport (periplasm) (NO3t7pp)
   Nitrite [cytosol] + Nitrate [periplasm] → Nitrite [periplasm] + Nitrate [cytosol]

7. O2 transport via diffusion (periplasm) (O2tpp)
   O2 [periplasm] ⇌ O2 [cytosol]
   Genes: unknown gene

8. Phosphate transport via ABC system (uptake, periplasm) (PIuabcpp), EC 3.6.3.27
   ATP [cytosol] + H2O [cytosol] + Phosphate [periplasm] → ADP [cytosol] + H+ [cytosol] + 2 Phosphate [cytosol]
   Genes: G_MBLCLPDI_01723

9. Thiosulfate transport via ABC system (periplasm) (TSULabcpp), EC 3.6.3.25
   ATP [cytosol] + H2O [cytosol] + Thiosulfate [periplasm] → ADP [cytosol] + H+ [cytosol] + Phosphate [cytosol] + Thiosulfate [cytosol]
   Genes: G_MBLCLPDI_01568 or G_MBLCLPDI_01706

10. Cadmium (Cd+2) transport out via proton antiport (periplasm) (CD2t3pp)
   Cadmium [cytosol] + H+ [periplasm] → Cadmium [periplasm] + H+ [cytosol]
   Genes: G_MBLCLPDI_01664

11. Cadmium (+2) transport in via permease (no H+) (CD2tpp)
   Cadmium [periplasm] → Cadmium [cytosol]

12. Cobalt (Co+2) ABC transporter (periplasm) (COBALT2abcpp)
   ATP [cytosol] + Co2+ [cytosol] + H2O [cytosol] → ADP [cytosol] + Co2+ [periplasm] + H+ [cytosol] + Phosphate [cytosol]
   Genes: G_MBLCLPDI_00195

13. Cobalt II transport via ABC system periplasm I (Cobalt2abcppI)
   ATP [cytosol] + Co2+ [periplasm] + H2O [cytosol] → ADP [cytosol] + Co2+ [cytosol] + H+ [cytosol] + Phosphate [cytosol]
   Genes: G_MBLCLPDI_01706 or G_MBLCLPDI_01865

14. Cobalt (Co+2) transport out via proton antiport (periplasm) (COBALT2t3pp)
   Co2+ [cytosol] + H+ [periplasm] → Co2+ [periplasm] + H+ [cytosol]
   Genes: G_MBLCLPDI_01664

15. Manganese (Mn+2) transport out via proton antiport (periplasm) (MN2t3pp)
   H+ [periplasm] + Mn2+ [cytosol] → H+ [cytosol] + Mn2+ [periplasm]
   Genes: G_MBLCLPDI_01664

16. Manganese Mn2 transport via ABC system periplasm (MNabc_1), EC 3.6.3.35
   ATP [cytosol] + H2O [cytosol] + Mn2+ [periplasm] → ADP [cytosol] + H+ [cytosol] + Mn2+ [cytosol] + Phosphate [cytosol]
   Genes: G_MBLCLPDI_00381

17. Nickle (Ni+2) transport out via proton antiport (periplasm) (NI2t3pp)
   H+ [periplasm] + Nickel [cytosol] → H+ [cytosol] + Nickel [periplasm]
   Genes: G_MBLCLPDI_01664

18. Nickel transport via ABC system (uptake, periplasm) (NI2uabcpp), EC 3.6.3.24
   ATP [cytosol] + H2O [cytosol] + Nickel [periplasm] → ADP [cytosol] + H+ [cytosol] + Nickel [cytosol] + Phosphate [cytosol]
   Genes: G_MBLCLPDI_01706

19. Zinc (Zn+2) transport out via proton antiport (periplasm) (ZN2t3pp)
   H+ [periplasm] + Zinc [cytosol] → H+ [cytosol] + Zinc [periplasm]
   Genes: G_MBLCLPDI_01664

20. Zinc (Zn+2) transport via ABC system (periplasm) (ZNabcpp), EC 3.6.3.5
   ATP [cytosol] + H2O [cytosol] + Zinc [periplasm] → ADP [cytosol] + H+ [cytosol] + Phosphate [cytosol] + Zinc [cytosol]
   Genes: G_MBLCLPDI_00235 or G_MBLCLPDI_00381 or G_MBLCLPDI_01568 or G_MBLCLPDI_01970 or (G_MBLCLPDI_00235 and G_MBLCLPDI_00236)